output_orthofinder_from_IAI1 (PaulineGHG/aucomana): 5-aminoimidazole ribonucleotide biosynthesis II
Organism: an organism or community that the file does not name
5 reactions and 5 genes.

- glycine + 5-phospho-β-D-ribosylamine + ATP → H+ + ADP + phosphate + N1-(5-phospho-β-D-ribosyl)glycinamide in the cytosol. phosphoribosylglycinamide synthetase phosphoribosylamine-glycine ligase, encoded by UTI89_C3815.
- N1-(5-phospho-β-D-ribosyl)glycinamide + formate + ATP → H+ + N2-formyl-N1-(5-phospho-β-D-ribosyl)glycinamide + ADP + phosphate in the cytosol. phosphoribosylglycinamide formyltransferase 2, encoded by UTI89_C2052.
- ATP + L-glutamine + N2-formyl-N1-(5-phospho-β-D-ribosyl)glycinamide + H2O → H+ + L-glutamate + ADP + phosphate + 2-(formamido)-N1-(5-phospho-β-D-ribosyl)acetamidine in the cytosol. phosphoribosylformyl-glycineamide synthetase, encoded by UTI89_C2877.
- ATP + 2-(formamido)-N1-(5-phospho-β-D-ribosyl)acetamidine → H+ + ADP + phosphate + 5-amino-1-(5-phospho-β-D-ribosyl)imidazole in the cytosol. phosphoribosylaminoimidazole synthetase, encoded by UTI89_C2815.
- 5-phospho-β-D-ribosylamine + L-glutamate + diphosphate ⇌ 5-phospho-α-D-ribose 1-diphosphate + L-glutamine + H2O in the cytosol. amidophosphoribosyltransferase, encoded by UTI89_C2596.

Genes: UTI89_C2815, UTI89_C2877, UTI89_C2052, UTI89_C3815, UTI89_C2596